Biosynthesis of secondary metabolites - Streptomyces sp. YIM 121038 (part 3 of 4)
KEGG pathway styi01110
Organism: Streptomyces sp. YIM 121038 (Prokaryotes > Bacteria > Actinomycetota > Streptomyces)
Projected from a reference pathway through KEGG orthologs, so not all of it need apply to this organism.

## Further reactions
  Malonyl-CoA <=> Dodecanoyl-[acyl-carrier protein]. Malonyl-CoA + Acetyl-CoA <=> Dodecanoyl-[acyl-carrier protein] (R11671). Catalysed by 3-oxoacyl-[acyl-carrier protein] reductase: fabG2 (C9F11_00200), fabG4 (C9F11_01240), fabG9 (C9F11_03810), fabG10 (C9F11_04300), ycdF1 (C9F11_04815), fabG12 (C9F11_06670), novJ (C9F11_07030), fabG14 (C9F11_09905), fabG15 (C9F11_10350), fabG16 (C9F11_10655), C9F11_21900, bdcA1 (C9F11_22090), fabG19 (C9F11_23895), bdcA2 (C9F11_29280), fabG21 (C9F11_29650), fabG22 (C9F11_31360), bdcA3 (C9F11_31845), fabG26 (C9F11_35140), fabG29 (C9F11_41820), fabG31 (C9F11_42480); [acyl-carrier-protein] S-malonyltransferase: fabD1, fabD2, fabD3, fabD4; dodecanoy-ACP synthase: fabH5 (C9F11_33620); dodecanoy-ACP synthase: fabF4 (C9F11_33630); acyl carrier protein: C9F11_05280, C9F11_33615.
  L-Aspartate <=> Oxaloacetate. L-Aspartate + 2-Oxoglutarate <=> Oxaloacetate + L-Glutamate (R00355, EC 2.6.1.1). Catalysed by aspartate aminotransferase: C9F11_24540.
  Phosphoenolpyruvate + Glycerone <=> Pyruvate + Glycerone phosphate (R01012, EC 2.7.1.121). Catalysed by phosphoenolpyruvate---glycerone phosphotransferase subunit DhaK: dhaK2 (C9F11_38890).
  Glycerone phosphate <=> sn-Glycerol 1-phosphate. sn-Glycerol 1-phosphate + NAD+ <=> Glycerone phosphate + NADH + H+ (R05679, EC 1.1.1.261). Catalysed by glycerol-1-phosphate dehydrogenase [NAD(P)+]: egsA (C9F11_33295).
  Glycerone phosphate <=> sn-Glycerol 1-phosphate. sn-Glycerol 1-phosphate + NADP+ <=> Glycerone phosphate + NADPH + H+ (R05680, EC 1.1.1.261). Catalysed by glycerol-1-phosphate dehydrogenase [NAD(P)+]: egsA.
  Pyruvate <=> Phosphoenolpyruvate. ATP + Pyruvate <=> ADP + Phosphoenolpyruvate (R00200, EC 2.7.1.40). Catalysed by pyruvate kinase: pyk1 (C9F11_11295), pyk2 (C9F11_28065).
  Pyruvate <=> Acetyl-CoA. Pyruvate + CoA + NAD+ <=> Acetyl-CoA + CO2 + NADH + H+ (R00209, EC 1.2.1.104). Catalysed by pyruvate dehydrogenase E1 component: aceE1 (C9F11_12230), aceE2 (C9F11_13375); dihydrolipoyl dehydrogenase: lpdC, pdhD; pyruvate dehydrogenase E2 component (dihydrolipoyllysine-residue acetyltransferase): aceF (C9F11_12220), pdhC2 (C9F11_46030).
  Pyruvate <=> Acetyl-CoA. 2 Reduced ferredoxin + Acetyl-CoA + CO2 + 2 H+ <=> 2 Oxidized ferredoxin + Pyruvate + CoA (R01196, EC 1.2.7.11). Catalysed by 2-oxoglutarate/2-oxoacid ferredoxin oxidoreductase subunit alpha: korA (C9F11_24375); 2-oxoglutarate/2-oxoacid ferredoxin oxidoreductase subunit beta: korB (C9F11_24370).
  Oxaloacetate <=> Phosphoenolpyruvate. GTP + Oxaloacetate <=> GDP + Phosphoenolpyruvate + CO2 (R00431, EC 4.1.1.32). Catalysed by phosphoenolpyruvate carboxykinase (GTP): pckG (C9F11_26000).
  Oxaloacetate <=> Phosphoenolpyruvate. ITP + Oxaloacetate <=> IDP + Phosphoenolpyruvate + CO2 (R00726, EC 4.1.1.32). Catalysed by phosphoenolpyruvate carboxykinase (GTP): pckG.
  4-Coumarate <=> 4-Hydroxystyrene. 4-Coumarate <=> 4-Hydroxystyrene + CO2 (R02952, EC 4.1.1.102). Catalysed by flavin prenyltransferase: C9F11_23860.
  Sinapyl alcohol <=> Syringyl lignin (R03919, EC 1.11.1.21). Catalysed by catalase-peroxidase: katG (C9F11_35610).
  Dopamine <=> 3,4-Dihydroxyphenylacetaldehyde. Dopamine + H2O + Oxygen <=> 3,4-Dihydroxyphenylacetaldehyde + Ammonia + Hydrogen peroxide (R04300, EC 1.4.3.21). Catalysed by primary-amine oxidase: maoI (C9F11_30980).
  3-(4-Hydroxyphenyl)pyruvate <=> (S)-4-Hydroxymandelate. 3-(4-Hydroxyphenyl)pyruvate + Oxygen <=> (S)-4-Hydroxymandelate + CO2 (R06632, EC 1.13.11.46). Catalysed by 4-hydroxymandelate synthase: C9F11_05655, C9F11_35070.
  (S)-4-Hydroxymandelate <=> 4-Hydroxyphenylglyoxylate. (S)-4-Hydroxymandelate + Oxygen <=> 4-Hydroxyphenylglyoxylate + Hydrogen peroxide (R06633, EC 1.1.3.46). Catalysed by 4-hydroxymandelate oxidase: C9F11_05465, lldD1 (C9F11_05660), lldD2 (C9F11_35075).
  4-Hydroxyphenylglyoxylate <=> L-4-Hydroxyphenylglycine. 4-Hydroxyphenylglyoxylate + L-Tyrosine <=> L-4-Hydroxyphenylglycine + 3-(4-Hydroxyphenyl)pyruvate (R06626, EC 2.6.1.103). Catalysed by (S)-3,5-dihydroxyphenylglycine transaminase: lysN1 (C9F11_05650), lysN6 (C9F11_35050).
  L-Tyrosine <=> 3,4-Dihydroxy-L-phenylalanine. L-Tyrosine + Oxygen <=> 3,4-Dihydroxy-L-phenylalanine + H2O (R00731, EC 1.14.18.1). Catalysed by tyrosinase: melC1 (C9F11_16195), melC2 (C9F11_21410).
  L-Tyrosine <=> 3-(4-Hydroxyphenyl)pyruvate. L-Tyrosine + 2-Oxoglutarate <=> 3-(4-Hydroxyphenyl)pyruvate + L-Glutamate (R00734, EC 2.6.1.1, 2.6.1.9). Catalysed by aspartate aminotransferase: C9F11_24540; histidinol-phosphate aminotransferase: hisC1, cobD, hisC2, pat2, hisC3.
  L-Tyrosine <=> Tyramine. L-Tyrosine <=> Tyramine + CO2 (R00736, EC 4.1.1.25). Catalysed by tyrosine decarboxylase / aspartate 1-decarboxylase: ddc3.
  Tyramine <=> Dopamine. Tyramine + Oxygen + NADH + H+ <=> Dopamine + NAD+ + H2O (R02383, EC 1.14.18.1). Catalysed by tyrosinase: melC1, melC2.
  L-Tyrosine <=> 3,4-Dihydroxy-L-phenylalanine. L-Tyrosine + Hydrogen peroxide <=> 3,4-Dihydroxy-L-phenylalanine + H2O (R12611, EC 1.11.2.6). Catalysed by L-tyrosine peroxygenase: C9F11_41755.
  Coniferyl alcohol <=> Guaiacyl lignin (R02596, EC 1.11.1.21). Catalysed by catalase-peroxidase: katG.
  4-Coumaryl alcohol <=> p-Hydroxyphenyl lignin (R04007, EC 1.11.1.21). Catalysed by catalase-peroxidase: katG.
  all-trans-Neurosporene <=> beta-Zeacarotene (R04801, EC 5.5.1.19). Catalysed by lycopene beta-cyclase: C9F11_42110.
  Isopentenyl diphosphate + Geranyl diphosphate <=> 2-cis,6-trans-Farnesyl diphosphate. Geranyl diphosphate + Isopentenyl diphosphate <=> 2-cis,6-trans-Farnesyl diphosphate + Diphosphate (R08528, EC 2.5.1.68). Catalysed by short-chain Z-isoprenyl diphosphate synthase: C9F11_05260, C9F11_26150, C9F11_46555.
  Dimethylallyl diphosphate <=> tRNA containing 6-isopentenyladenosine. Dimethylallyl diphosphate + tRNA adenine <=> Diphosphate + tRNA containing 6-isopentenyladenosine (R01122, EC 2.5.1.75). Catalysed by tRNA dimethylallyltransferase: miaA (C9F11_29800).
  Dimethylallyl diphosphate <=> 1-Hydroxy-2-methyl-2-butenyl 4-diphosphate. Dimethylallyl diphosphate + 2 Oxidized ferredoxin + H2O <=> 1-Hydroxy-2-methyl-2-butenyl 4-diphosphate + 2 Reduced ferredoxin + 2 H+ (R08210, EC 1.17.7.4). Catalysed by 4-hydroxy-3-methylbut-2-en-1-yl diphosphate reductase: ispH1, ispH2, ispH3.
  Chorismate <=> 3-[(1-Carboxyvinyl)oxy]benzoate. Chorismate <=> 3-[(1-Carboxyvinyl)oxy]benzoate + H2O (R10666, EC 4.2.1.151). Catalysed by chorismate dehydratase: mqnA (C9F11_23985).
  3-[(1-Carboxyvinyl)oxy]benzoate <=> 6-Amino-6-deoxyfutalosine. S-Adenosyl-L-methionine + 3-[(1-Carboxyvinyl)oxy]benzoate + H2O <=> 6-Amino-6-deoxyfutalosine + L-Methionine + HCO3- (R10667, EC 2.5.1.120). Catalysed by aminodeoxyfutalosine synthase: mqnE2 (C9F11_23875).
  Dehypoxanthine futalosine <=> Cyclic dehypoxanthine futalosine. Dehypoxanthine futalosine + S-Adenosyl-L-methionine <=> Cyclic dehypoxanthine futalosine + 5'-Deoxyadenosine + L-Methionine (R08588, EC 1.21.98.1). Catalysed by cyclic dehypoxanthinyl futalosine synthase: mqnE3 (C9F11_24130).
  Cyclic dehypoxanthine futalosine <=> 1,4-Dihydroxy-6-naphthoate. Cyclic dehypoxanthine futalosine <=> 1,4-Dihydroxy-6-naphthoate + Glycerone (R08589, EC 4.1.99.29). Catalysed by 5,8-dihydroxy-2-naphthoate synthase: mqnD (C9F11_18655).
  Menaquinone <=> Menaquinol. Menaquinone + H+ + NADH <=> Menaquinol + NAD+ (R02964, EC 1.6.5.2). Catalysed by NAD(P)H dehydrogenase (quinone): kefF1 (C9F11_03780); NAD(P)H dehydrogenase (quinone): pnpB (C9F11_29005); NAD(P)H dehydrogenase (quinone): qorB1 (C9F11_20375), qorB2 (C9F11_24360).
  6-Amino-6-deoxyfutalosine <=> Futalosine. 6-Amino-6-deoxyfutalosine + H2O <=> Futalosine + Ammonia (R10695, EC 3.5.4.40). Catalysed by aminodeoxyfutalosine deaminase: add2 (C9F11_29305).
  Futalosine <=> Dehypoxanthine futalosine. Futalosine + H2O <=> Dehypoxanthine futalosine + Hypoxanthine (R08587, EC 3.2.2.26). Catalysed by futalosine hydrolase: mqnB (C9F11_18650).
  Phenazine-1-carboxylate <=> 1-Hydroxyphenazine. Phenazine-1-carboxylate + NADH + Oxygen + H+ <=> 1-Hydroxyphenazine + NAD+ + CO2 + H2O (R11578, EC 1.14.13.218). Catalysed by 5-methylphenazine-1-carboxylate 1-monooxygenase: xlnD1, xlnD2.
  (2S,3S)-2,3-Dihydro-2,3-dihydroxybenzoate <=> 2,3-Dihydroxybenzoate. (2S,3S)-2,3-Dihydro-2,3-dihydroxybenzoate + NAD+ <=> 2,3-Dihydroxybenzoate + NADH + H+ (R01505, EC 1.3.1.28). Catalysed by 2,3-dihydro-2,3-dihydroxybenzoate dehydrogenase: dhbA (C9F11_03385).
  2,3-Dihydroxybenzoate <=> Enterochelin. 6 ATP + 3 2,3-Dihydroxybenzoate + 3 L-Serine <=> Enterochelin + 6 AMP + 6 Diphosphate (R07644, EC 6.3.2.14). Catalysed by enterobactin synthetase component D / holo-[acyl-carrier protein] synthase: npt1 (C9F11_06675); 2,3-dihydroxybenzoate---[aryl-carrier protein] ligase: dhbE (C9F11_03375).
  Phylloquinol <=> Phylloquinone. Phylloquinone + NADH + H+ <=> Phylloquinol + NAD+ (R03816, EC 1.6.5.2). Catalysed by NAD(P)H dehydrogenase (quinone): kefF1; NAD(P)H dehydrogenase (quinone): pnpB; NAD(P)H dehydrogenase (quinone): qorB1, qorB2.
  L-Valine <=> 3-Methyl-2-oxobutanoic acid. L-Valine + Pyruvate <=> 3-Methyl-2-oxobutanoic acid + L-Alanine (R01215, EC 2.6.1.66). Catalysed by alanine-synthesizing transaminase: alaA1 (C9F11_26010), alaA2 (C9F11_31780).
  L-Valine <=> 3-Methyl-2-oxobutanoic acid. L-Valine + H2O + NAD+ <=> 3-Methyl-2-oxobutanoic acid + Ammonia + NADH + H+ (R01434, EC 1.4.1.23, 1.4.1.9). Catalysed by leucine dehydrogenase: ldh1 (C9F11_03755); valine dehydrogenase (NAD+): vdh2 (C9F11_19695).
  L-Isoleucine <=> (S)-3-Methyl-2-oxopentanoic acid. L-Isoleucine + NAD+ + H2O <=> (S)-3-Methyl-2-oxopentanoic acid + Ammonia + NADH + H+ (R02196, EC 1.4.1.9). Catalysed by leucine dehydrogenase: ldh1.
  2-Oxoglutarate <=> Succinyl-CoA. 2 Reduced ferredoxin + Succinyl-CoA + CO2 + 2 H+ <=> 2 Oxidized ferredoxin + 2-Oxoglutarate + CoA (R01197, EC 1.2.7.11, 1.2.7.3). Catalysed by 2-oxoglutarate/2-oxoacid ferredoxin oxidoreductase subunit alpha: korA; 2-oxoglutarate/2-oxoacid ferredoxin oxidoreductase subunit beta: korB.
  2-Oxoglutarate <=> Succinyl-CoA. 2-Oxoglutarate + CoA + NAD+ <=> Succinyl-CoA + CO2 + NADH + H+ (R08549, EC 1.2.1.105). Catalysed by dihydrolipoyl dehydrogenase: lpdC, pdhD; multifunctional 2-oxoglutarate metabolism enzyme: kgd (C9F11_27305).
  L-Glutamate <=> 2-Oxoglutarate. 2 L-Glutamate + NADP+ <=> L-Glutamine + 2-Oxoglutarate + NADPH + H+ (R00114, EC 1.4.1.13). Catalysed by glutamate synthase (NADPH) large chain: gltB3 (C9F11_11425); glutamate synthase (NADPH) small chain: gltB1 (C9F11_11055), gltB2 (C9F11_11420).
  L-Glutamate <=> L-Glutamyl 5-phosphate. ATP + L-Glutamate <=> ADP + L-Glutamyl 5-phosphate (R00239, EC 2.7.2.11). Catalysed by glutamate 5-kinase: proB (C9F11_14500).
  L-Glutamate <=> N-Acetyl-L-glutamate. Acetyl-CoA + L-Glutamate <=> CoA + N-Acetyl-L-glutamate (R00259, EC 2.3.1.1). Catalysed by amino-acid N-acetyltransferase: argA1 (C9F11_23385); glutamate N-acetyltransferase / amino-acid N-acetyltransferase: oat2 (C9F11_01020), argJ1 (C9F11_08255), argJ2 (C9F11_33530); N-acetylglutamate synthase: C9F11_26515.
  N-Acetyl-L-glutamate <=> N-Acetyl-L-glutamate 5-phosphate. ATP + N-Acetyl-L-glutamate <=> ADP + N-Acetyl-L-glutamate 5-phosphate (R02649, EC 2.7.2.8). Catalysed by acetylglutamate kinase: argB1 (C9F11_08250), argB2 (C9F11_33535), argB3 (C9F11_40060).
  L-Glutamate + L-Aspartate 4-semialdehyde <=> 2-Oxoglutarate + L-2,4-Diaminobutanoate (R06977, EC 2.6.1.76). Catalysed by diaminobutyrate-2-oxoglutarate transaminase: ectB (C9F11_10500), dat2 (C9F11_29840).
  Uroporphyrinogen I <=> Coproporphyrinogen I. Uroporphyrinogen I <=> Coproporphyrinogen I + 4 CO2 (R04972, EC 4.1.1.37). Catalysed by uroporphyrinogen decarboxylase: hemE.
  Coproporphyrinogen III <=> Coproporphyrin III. Coproporphyrinogen III + 3 Oxygen <=> Coproporphyrin III + 3 Hydrogen peroxide (R04178, EC 1.3.3.15). Catalysed by protoporphyrinogen/coproporphyrinogen III oxidase: hemY1.
  Protoporphyrin <=> Magnesium protoporphyrin. ATP + Protoporphyrin + Magnesium cation + H2O <=> ADP + Orthophosphate + Magnesium protoporphyrin + 2 H+ (R03877, EC 6.6.1.1). Catalysed by magnesium chelatase subunit D: bchI (C9F11_10455).
  Heme <=> Heme O. Heme + H2O + trans,trans-Farnesyl diphosphate <=> Heme O + Diphosphate (R07411, EC 2.5.1.141). Catalysed by heme o synthase: ctaB (C9F11_10815).
  Heme O <=> Heme A. Heme O + H2O + 2 Acceptor <=> Heme A + 2 Reduced acceptor (R07412, EC 1.17.99.9). Catalysed by heme a synthase: ctaA (C9F11_10795).
  Heme <=> Biliverdin. Heme + 6 Reduced ferredoxin + 3 Oxygen + 6 H+ <=> Biliverdin + Fe2+ + CO + 6 Oxidized ferredoxin + 3 H2O (R11579, EC 1.14.15.20). Catalysed by heme oxygenase (biliverdin-producing, ferredoxin): hmuO (C9F11_12690).
  3-Phospho-D-glycerate <=> 3-Phospho-D-glyceroyl phosphate. ATP + 3-Phospho-D-glycerate <=> ADP + 3-Phospho-D-glyceroyl phosphate (R01512, EC 2.7.2.3). Catalysed by phosphoglycerate kinase: pgk (C9F11_10870).
  3-Phospho-D-glycerate <=> 3-Phosphonooxypyruvate. 3-Phospho-D-glycerate + NAD+ <=> 3-Phosphonooxypyruvate + NADH + H+ (R01513, EC 1.1.1.95). Catalysed by D-3-phosphoglycerate dehydrogenase / 2-oxoglutarate reductase: serA2 (C9F11_28590).
  L-Serine <=> Pyruvate. L-Serine <=> Pyruvate + Ammonia (R00220, EC 4.3.1.17, 4.3.1.19). Catalysed by L-serine dehydratase: sdaA (C9F11_28320); threonine dehydratase: tdcB2 (C9F11_25930).
  L-Serine <=> O-Phospho-L-serine. O-Phospho-L-serine + H2O <=> L-Serine + Orthophosphate (R00582, EC 3.1.3.3). Catalysed by phosphoserine phosphatase: serB (C9F11_09865).
  O-Phospho-L-serine <=> 3-Phosphonooxypyruvate. O-Phospho-L-serine + 2-Oxoglutarate <=> 3-Phosphonooxypyruvate + L-Glutamate (R04173, EC 2.6.1.52). Catalysed by phosphoserine aminotransferase: serC (C9F11_18520).
  L-Serine <=> L-Cysteine. L-Serine + Hydrogen sulfide <=> L-Cysteine + H2O (R00891, EC 4.2.1.22). Catalysed by cystathionine beta-synthase: cbs (C9F11_17035).
  L-Serine <=> L-Cystathionine. L-Serine + L-Homocysteine <=> L-Cystathionine + H2O (R01290, EC 4.2.1.22). Catalysed by cystathionine beta-synthase: cbs.
  L-Cystathionine <=> L-Cysteine. L-Cystathionine + H2O <=> L-Cysteine + Ammonia + 2-Oxobutanoate (R01001, EC 4.4.1.1). Catalysed by cystathionine gamma-lyase: metC (C9F11_20580).
  L-Cystathionine <=> L-Homocysteine. L-Cystathionine + H2O <=> L-Homocysteine + Ammonia + Pyruvate (R01286, EC 4.4.1.13). Catalysed by cysteine-S-conjugate beta-lyase: patB (C9F11_22330).
  L-Homocysteine <=> L-Methionine. 5-Methyltetrahydrofolate + L-Homocysteine <=> Tetrahydrofolate + L-Methionine (R00946, EC 2.1.1.13). Catalysed by 5-methyltetrahydrofolate--homocysteine methyltransferase: metH (C9F11_08660).
  2-(2'-Methylthio)ethylmalic acid <=> 3-(2'-Methylthio)ethylmalic acid (R08620, EC 4.2.1.170). Catalysed by 3-isopropylmalate/(R)-2-methylmalate dehydratase large subunit: leuC.
  2-Oxo-5-methylthiopentanoic acid <=> Homomethionine. 2-Oxo-5-methylthiopentanoic acid + L-Amino acid <=> Homomethionine + 2-Oxo acid (R08622, EC 2.6.1.-). Catalysed by branched-chain amino acid aminotransferase: dat1, ilvE1, ilvE2.
  L-Homocysteine <=> L-Methionine. 5-Methyltetrahydropteroyltri-L-glutamate + L-Homocysteine <=> Tetrahydropteroyltri-L-glutamate + L-Methionine (R04405, EC 2.1.1.14). Catalysed by 5-methyltetrahydropteroyltriglutamate--homocysteine methyltransferase: metE (C9F11_36795).
  L-Homocysteine <=> L-Methionine. S-Methyl-L-methionine + L-Homocysteine <=> 2 L-Methionine (R11063, EC 2.1.1.10). Catalysed by homocysteine S-methyltransferase: mmuM (C9F11_36900).
  D-Glycerate <=> 2-Phospho-D-glycerate. D-Glycerate + ATP <=> 2-Phospho-D-glycerate + ADP (R08572, EC 2.7.1.165). Catalysed by glycerate 2-kinase: glxK (C9F11_12045), garK (C9F11_32110).
  2-Phospho-D-glycerate <=> Phosphoenolpyruvate. 2-Phospho-D-glycerate <=> Phosphoenolpyruvate + H2O (R00658, EC 4.2.1.11). Catalysed by enolase 1/2/3: eno1 (C9F11_17115), eno2 (C9F11_18250).
  2-Phospho-D-glycerate <=> 3-Phospho-D-glycerate (R01518, EC 5.4.2.11). Catalysed by 2,3-bisphosphoglycerate-dependent phosphoglycerate mutase: gpmA (C9F11_19060).
  Ammonia <=> L-Glutamine. L-Glutamine + H2O <=> L-Glutamate + Ammonia (R00256, EC 3.5.1.2, 6.3.5.5). Catalysed by glutaminase: glsA (C9F11_41135); carbamoyl-phosphate synthase large subunit: carB1; carbamoyl-phosphate synthase small subunit: carA1; phosphoribosylformylglycinamidine synthase subunit PurQ / glutaminase: purQ (C9F11_19755).
  L-Proline <=> (S)-1-Pyrroline-5-carboxylate. L-Proline + NAD+ <=> (S)-1-Pyrroline-5-carboxylate + NADH + H+ (R01248, EC 1.5.1.2). Catalysed by pyrroline-5-carboxylate reductase: proC (C9F11_23540).
  L-Proline <=> (S)-1-Pyrroline-5-carboxylate. L-Proline + NADP+ <=> (S)-1-Pyrroline-5-carboxylate + NADPH + H+ (R01251, EC 1.5.1.2). Catalysed by pyrroline-5-carboxylate reductase: proC.
  L-Proline <=> (S)-1-Pyrroline-5-carboxylate. L-Proline + Quinone <=> (S)-1-Pyrroline-5-carboxylate + Hydroquinone (R01253, EC 1.5.5.2). Catalysed by proline dehydrogenase: fadM2 (C9F11_28610).
  ATP + Glycerol <=> ADP + sn-Glycerol 3-phosphate (R00847, EC 2.7.1.30). Catalysed by glycerol kinase: glpK1 (C9F11_07270), glpK2 (C9F11_08675).
  Links sn-Glycerol 3-phosphate and Glycerol. sn-Glycerol 3-phosphate + H2O <=> Glycerol + Orthophosphate (R00841, EC 3.1.3.21). Catalysed by glycerol-1-phosphatase: yutF (C9F11_09755).
  Links D-Glyceraldehyde and D-Glycerate. D-Glyceraldehyde + NAD+ + H2O <=> D-Glycerate + NADH + H+ (R01752, EC 1.2.1.3). Catalysed by aldehyde dehydrogenase (NAD+): ald1, C9F11_09190, geoB1, yfmT, aldA, geoB2, alkH, ald4.
  CDP-diacylglycerol <=> Phosphatidylserine. CDP-diacylglycerol + L-Serine <=> CMP + Phosphatidylserine (R01800, EC 2.7.8.8). Catalysed by CDP-diacylglycerol---serine O-phosphatidyltransferase: C9F11_32115.
  Phosphatidylserine <=> Phosphatidylethanolamine. Phosphatidylserine <=> Phosphatidylethanolamine + CO2 (R02055, EC 4.1.1.65). Catalysed by phosphatidylserine decarboxylase: C9F11_32120.
  Phosphatidate <=> CDP-diacylglycerol. CTP + Phosphatidate <=> Diphosphate + CDP-diacylglycerol (R01799, EC 2.7.7.41). Catalysed by phosphatidate cytidylyltransferase: cdsA1 (C9F11_28640), cdsA2 (C9F11_29205).
  Phosphatidate <=> 1-Acyl-sn-glycerol 3-phosphate. Phosphatidate + CoA <=> 1-Acyl-sn-glycerol 3-phosphate + Acyl-CoA (R02241, EC 2.3.1.51). Catalysed by 1-acyl-sn-glycerol-3-phosphate acyltransferase: plsC1 (C9F11_06095), plsC2 (C9F11_08200), plsC3 (C9F11_09595), plsC4 (C9F11_11925), plsC7 (C9F11_37075).
  Phosphatidylcholine <=> 1,2-Diacyl-sn-glycerol. Phosphatidylcholine + H2O <=> 1,2-Diacyl-sn-glycerol + Choline phosphate (R01312, EC 3.1.4.3). Catalysed by phospholipase C: plcN1 (C9F11_28520), plcN2 (C9F11_32870).
  1,2-Diacyl-sn-glycerol <=> Phosphatidate. ATP + 1,2-Diacyl-sn-glycerol <=> ADP + Phosphatidate (R02240, EC 2.7.1.107). Catalysed by diacylglycerol kinase (ATP): dagK1 (C9F11_08525).
  Links Triacylglycerol and 1,2-Diacyl-sn-glycerol. Triacylglycerol + CoA <=> 1,2-Diacyl-sn-glycerol + Acyl-CoA (R02251, EC 2.3.1.20). Catalysed by wax synthase / diacylglycerol O-acyltransferase: tgs2 (C9F11_34485).
  Phosphatidylethanolamine <=> 1,2-Diacyl-sn-glycerol. Phosphatidylethanolamine + H2O <=> 1,2-Diacyl-sn-glycerol + Ethanolamine phosphate (R02052, EC 3.1.4.3). Catalysed by phospholipase C: plcN1, plcN2.
  ADP <=> ATP. ATP + NDP <=> ADP + Nucleoside triphosphate (R00331, EC 2.7.4.6). Catalysed by nucleoside-diphosphate kinase: ndkA (C9F11_14580).
  L-Ornithine <=> L-Glutamate 5-semialdehyde. L-Ornithine + 2-Oxoglutarate <=> L-Glutamate 5-semialdehyde + L-Glutamate (R00667, EC 2.6.1.13). Catalysed by ornithine--oxo-acid transaminase: rocD (C9F11_25375), patA2 (C9F11_33365).
  L-Glutamate 5-semialdehyde <=> L-Glutamyl 5-phosphate. L-Glutamate 5-semialdehyde + Orthophosphate + NADP+ <=> L-Glutamyl 5-phosphate + NADPH + H+ (R03313, EC 1.2.1.41). Catalysed by glutamate-5-semialdehyde dehydrogenase: proA1 (C9F11_14490), proA2 (C9F11_42045).
  N-Acetyl-L-glutamate 5-semialdehyde <=> N-Acetyl-L-glutamate 5-phosphate. N-Acetyl-L-glutamate 5-semialdehyde + Orthophosphate + NADP+ <=> N-Acetyl-L-glutamate 5-phosphate + NADPH + H+ (R03443, EC 1.2.1.38). Catalysed by N-acetyl-gamma-glutamyl-phosphate reductase: argC (C9F11_08260).
  L-Ornithine <=> Putrescine. L-Ornithine <=> Putrescine + CO2 (R00670, EC 4.1.1.17). Catalysed by ornithine decarboxylase: ldc (C9F11_35700).
  N-Methylputrescine <=> 1-Methylpyrrolinium. N-Methylputrescine + Oxygen + H+ <=> 1-Methylpyrrolinium + Hydrogen peroxide + Ammonia (R04027, EC 1.4.3.21). Catalysed by primary-amine oxidase: maoI.
  S-Adenosylmethioninamine + Putrescine <=> Spermidine. S-Adenosylmethioninamine + Putrescine <=> 5'-Methylthioadenosine + Spermidine (R01920, EC 2.5.1.16). Catalysed by spermidine synthase: speE1 (C9F11_22305).
  sn-Glycerol 3-phosphate <=> Glycerone phosphate. sn-Glycerol 3-phosphate + NAD+ <=> Glycerone phosphate + NADH + H+ (R00842, EC 1.1.1.94). Catalysed by glycerol-3-phosphate dehydrogenase (NAD(P)+): gpsA (C9F11_28910).
  sn-Glycerol 3-phosphate <=> Glycerone phosphate. sn-Glycerol 3-phosphate + NADP+ <=> Glycerone phosphate + NADPH + H+ (R00844, EC 1.1.1.94). Catalysed by glycerol-3-phosphate dehydrogenase (NAD(P)+): gpsA.
  sn-Glycerol 3-phosphate <=> Glycerone phosphate. sn-Glycerol 3-phosphate + FAD <=> Glycerone phosphate + FADH2 (R00848, EC 1.1.5.3). Catalysed by glycerol-3-phosphate dehydrogenase: glpD1 (C9F11_08680), glpD2 (C9F11_24945), lhgO2 (C9F11_33805).
  D-Ribulose 5-phosphate <=> D-Xylulose 5-phosphate (R01529, EC 5.1.3.1). Catalysed by ribulose-phosphate 3-epimerase: rpe (C9F11_07695).
  2-Polyprenyl-6-methoxy-1,4-benzoquinone <=> 2-Polyprenyl-3-methyl-6-methoxy-1,4-benzoquinone. 2-Polyprenyl-6-methoxy-1,4-benzoquinone + S-Adenosyl-L-methionine <=> 2-Polyprenyl-3-methyl-6-methoxy-1,4-benzoquinone + S-Adenosyl-L-homocysteine (R08774). Catalysed by demethylmenaquinone methyltransferase / 2-methoxy-6-polyprenyl-1,4-benzoquinol methylase: ubiE4.
  D-Fructose 6-phosphate <=> D-Fructose 1,6-bisphosphate. ATP + D-Fructose 6-phosphate <=> ADP + D-Fructose 1,6-bisphosphate (R00756, EC 2.7.1.11). Catalysed by ATP-dependent phosphofructokinase / diphosphate-dependent phosphofructokinase: pfp (C9F11_06075), pfkA1 (C9F11_11910), pfkA2 (C9F11_28080).
  D-Fructose 1,6-bisphosphate <=> Glycerone phosphate + D-Glyceraldehyde 3-phosphate (R01068, EC 4.1.2.13). Catalysed by fructose-bisphosphate aldolase, class II: kbaY (C9F11_18865), fba (C9F11_22325).
  D-Glyceraldehyde 3-phosphate <=> Glycerone phosphate (R01015, EC 5.3.1.1). Catalysed by triosephosphate isomerase (TIM): tpiA (C9F11_10865).
  D-Glyceraldehyde 3-phosphate <=> 3-Phospho-D-glyceroyl phosphate. D-Glyceraldehyde 3-phosphate + Orthophosphate + NAD+ <=> 3-Phospho-D-glyceroyl phosphate + NADH + H+ (R01061, EC 1.2.1.12). Catalysed by glyceraldehyde 3-phosphate dehydrogenase (phosphorylating): gap1 (C9F11_10875), gap2 (C9F11_35670), gap3 (C9F11_39805).
  D-Glyceraldehyde 3-phosphate + D-Fructose 6-phosphate <=> D-Erythrose 4-phosphate + D-Xylulose 5-phosphate. D-Fructose 6-phosphate + D-Glyceraldehyde 3-phosphate <=> D-Erythrose 4-phosphate + D-Xylulose 5-phosphate (R01067, EC 2.2.1.1). Catalysed by transketolase: tkt1 (C9F11_10820), tkt2 (C9F11_32265), fas2 (C9F11_33485), tkt3 (C9F11_39120).
  D-Glyceraldehyde 3-phosphate + Sedoheptulose 7-phosphate <=> D-Xylulose 5-phosphate + D-Ribose 5-phosphate. Sedoheptulose 7-phosphate + D-Glyceraldehyde 3-phosphate <=> D-Ribose 5-phosphate + D-Xylulose 5-phosphate (R01641, EC 2.2.1.1). Catalysed by transketolase: tkt1, tkt2, fas2, tkt3.
  D-Ribose 5-phosphate <=> 5-Phospho-alpha-D-ribose 1-diphosphate. ATP + D-Ribose 5-phosphate <=> AMP + 5-Phospho-alpha-D-ribose 1-diphosphate (R01049, EC 2.7.6.1). Catalysed by ribose-phosphate pyrophosphokinase: prs (C9F11_17265).
  D-Ribose 5-phosphate <=> D-Ribulose 5-phosphate (R01056, EC 5.3.1.6). Catalysed by ribose 5-phosphate isomerase B: rpiB1 (C9F11_14720), rpiB2 (C9F11_45520).
  D-Glyceraldehyde 3-phosphate + Sedoheptulose 7-phosphate <=> D-Erythrose 4-phosphate + D-Fructose 6-phosphate. Sedoheptulose 7-phosphate + D-Glyceraldehyde 3-phosphate <=> D-Erythrose 4-phosphate + D-Fructose 6-phosphate (R08575, EC 2.2.1.2). Catalysed by transaldolase: tal1 (C9F11_10825), tal4 (C9F11_39125).
  D-Fructose 6-phosphate <=> D-Fructose 1,6-bisphosphate. D-Fructose 1,6-bisphosphate + H2O <=> D-Fructose 6-phosphate + Orthophosphate (R00762, EC 3.1.3.11). Catalysed by fructose-1,6-bisphosphatase II: glpX (C9F11_26250).
  D-Fructose 6-phosphate <=> D-Fructose 1,6-bisphosphate. Diphosphate + D-Fructose 6-phosphate <=> Orthophosphate + D-Fructose 1,6-bisphosphate (R00764, EC 2.7.1.90). Catalysed by ATP-dependent phosphofructokinase / diphosphate-dependent phosphofructokinase: pfp, pfkA1, pfkA2.
  D-Mannose 1-phosphate <=> NDP-D-mannose (R11429). Catalysed by NDP-mannose synthase: hddC4 (C9F11_30695).
  NDP-D-mannose <=> NDP-4-oxo-6-deoxy-D-mannose (R11430). Catalysed by NDP-hexose 4,6-dehydratase: C9F11_30700.
  NDP-2-amino-4-oxo-2,6-dideoxy-D-galactose <=> NDP-2-amino-2,6-dideoxy-D-galactose (R11433). Catalysed by NDP-hexose 4-ketoreductase: tal2 (C9F11_26735), tal3 (C9F11_30690).
  L-2-Aminoadipate <=> 2-Oxoadipate. L-2-Aminoadipate + 2-Oxoglutarate <=> 2-Oxoadipate + L-Glutamate (R01939, EC 2.6.1.39). Catalysed by 2-aminoadipate transaminase: lysN4.
  2-Oxoadipate <=> Glutaryl-CoA. 2-Oxoadipate + CoA + NAD+ <=> Glutaryl-CoA + CO2 + NADH + H+ (R01933, EC 1.2.1.-). Catalysed by dihydrolipoyl dehydrogenase: lpdC, pdhD.
  Glutaryl-CoA <=> Crotonoyl-CoA. Glutaryl-CoA + Electron-transferring flavoprotein <=> Crotonoyl-CoA + Reduced electron-transferring flavoprotein + CO2 (R02488, EC 1.3.8.6). Catalysed by glutaryl-CoA dehydrogenase: mmgC4 (C9F11_09500).
  Deacetylcephalosporin C <=> Cephalosporin C. Cephalosporin C + H2O <=> Deacetylcephalosporin C + Acetate (R03062, EC 3.1.1.41). Catalysed by cephalosporin-C deacetylase: axeA (C9F11_34295).
  Cephalosporin C <=> (7R)-7-(5-Carboxy-5-oxopentanoyl)aminocephalosporinate. Cephalosporin C + H2O + Oxygen <=> (7R)-7-(5-Carboxy-5-oxopentanoyl)aminocephalosporinate + Ammonia + Hydrogen peroxide (R07400, EC 1.4.3.3). Catalysed by D-amino-acid oxidase: C9F11_33210.
  1-Deoxypentalenate <=> Pentalenate. 1-Deoxypentalenate + Reduced ferredoxin + Oxygen <=> Pentalenate + Oxidized ferredoxin + H2O (R10158, EC 1.14.15.11). Catalysed by pentalenic acid synthase: C9F11_40835.
  Indole <=> L-Tryptophan. L-Serine + Indole <=> L-Tryptophan + H2O (R00674, EC 4.2.1.20). Catalysed by tryptophan synthase alpha chain: trpA; tryptophan synthase beta chain: trpB1; tryptophan synthase beta chain: trpB2.
  S-Adenosyl-L-methionine <=> S-Adenosylmethioninamine. S-Adenosyl-L-methionine + H+ <=> S-Adenosylmethioninamine + CO2 (R00178, EC 4.1.1.50). Catalysed by S-adenosylmethionine decarboxylase: C9F11_39045.
  L-Arginine <=> Urea + L-Ornithine. L-Arginine + H2O <=> L-Ornithine + Urea (R00551, EC 3.5.3.1). Catalysed by arginase: arg (C9F11_32235).
  L-Arginine <=> L-Citrulline. L-Arginine + H2O <=> L-Citrulline + Ammonia (R00552, EC 3.5.3.6). Catalysed by arginine deiminase: arcA (C9F11_30420).
  L-Arginine <=> Agmatine. L-Arginine <=> Agmatine + CO2 (R00566, EC 4.1.1.19). Catalysed by arginine decarboxylase: speA (C9F11_22010).
